Pathway: Microbial metabolism in diverse environments - Crocodylus porosus (Australian saltwater crocodile)
KEGG pathway cpoo01120
Organism: Crocodylus porosus (Australian saltwater crocodile) (Eukaryotes > Animals > Reptiles > Crocodylia)
Projected from a reference pathway through KEGG orthologs, so not all of it need apply to this organism.
Class: Pathway map

## Pentose phosphate pathway, oxidative phase, glucose-6P => ribulose-5P (module M00006, complete in this genome)
1. beta-D-Glucose 6-phosphate <=> D-Glucono-1,5-lactone 6-phosphate. beta-D-Glucose 6-phosphate + NADP+ <=> D-Glucono-1,5-lactone 6-phosphate + NADPH + H+ (R02736, EC 1.1.1.363, 1.1.1.49). Catalysed by hexose-6-phosphate dehydrogenase: H6PD (109314451).
2. D-Glucono-1,5-lactone 6-phosphate <=> 6-Phospho-D-gluconate. D-Glucono-1,5-lactone 6-phosphate + H2O <=> 6-Phospho-D-gluconate (R02035, EC 3.1.1.31). Catalysed by 6-phosphogluconolactonase: PGLS (109324679).
3. 6-Phospho-D-gluconate <=> D-Ribulose 5-phosphate. 6-Phospho-D-gluconate + NADP+ <=> D-Ribulose 5-phosphate + CO2 + NADPH + H+ (R01528, EC 1.1.1.44). Catalysed by 6-phosphogluconate dehydrogenase: PGD (109314466). Alternatively: 6-Phospho-D-gluconate + NAD+ <=> D-Ribulose 5-phosphate + CO2 + NADH + H+ (R10221, EC 1.1.1.343). Catalysed by 6-phosphogluconate dehydrogenase: PGD.

## Pentose phosphate pathway (Pentose phosphate cycle) (module M00004, partly present)
1. beta-D-Glucose 6-phosphate <=> D-Glucono-1,5-lactone 6-phosphate. Reaction R02736 (H6PD), as in step 1 of module M00006.
2. D-Glucono-1,5-lactone 6-phosphate <=> 6-Phospho-D-gluconate. Reaction R02035 (PGLS), as in step 2 of module M00006.
3. 6-Phospho-D-gluconate <=> D-Ribulose 5-phosphate. Reaction R01528 (PGD), as in step 3 of module M00006. Alternatively: Reaction R10221 (PGD), as in step 3 of module M00006.
4. D-Ribulose 5-phosphate <=> D-Xylulose 5-phosphate (R01529, EC 5.1.3.1). Catalysed by ribulose-phosphate 3-epimerase: RPE (109322611).
5. From the product of step 3: D-Ribulose 5-phosphate <=> D-Ribose 5-phosphate. D-Ribose 5-phosphate <=> D-Ribulose 5-phosphate (R01056, EC 5.3.1.6). Catalysed by ribose 5-phosphate isomerase A: RPIA (109322289).
6. D-Ribose 5-phosphate + D-Xylulose 5-phosphate <=> Sedoheptulose 7-phosphate + D-Glyceraldehyde 3-phosphate. Sedoheptulose 7-phosphate + D-Glyceraldehyde 3-phosphate <=> D-Ribose 5-phosphate + D-Xylulose 5-phosphate (R01641, EC 2.2.1.1). Catalysed by transketolase: TKT (109311331).
7. Sedoheptulose 7-phosphate + D-Glyceraldehyde 3-phosphate <=> D-Erythrose 4-phosphate + D-Fructose 6-phosphate. Reaction R08575. No gene is listed for this step.
8. D-Erythrose 4-phosphate + D-Xylulose 5-phosphate <=> D-Fructose 6-phosphate + D-Glyceraldehyde 3-phosphate. D-Fructose 6-phosphate + D-Glyceraldehyde 3-phosphate <=> D-Erythrose 4-phosphate + D-Xylulose 5-phosphate (R01067, EC 2.2.1.1). Catalysed by transketolase: TKT.
9. D-Fructose 6-phosphate <=> alpha-D-Glucose 6-phosphate. alpha-D-Glucose 6-phosphate <=> D-Fructose 6-phosphate (R13199, EC 5.3.1.9). Catalysed by glucose-6-phosphate isomerase: GPI (109310606).
10. alpha-D-Glucose 6-phosphate <=> beta-D-Glucose 6-phosphate (R02739, EC 5.3.1.9). Catalysed by glucose-6-phosphate isomerase: GPI.

## Reductive pentose phosphate cycle (Calvin cycle) (module M00165, partly present)
1. CO2 + D-Ribulose 1,5-bisphosphate <=> 3-Phospho-D-glycerate. Reaction R00024. No gene is listed for this step.
2. 3-Phospho-D-glycerate <=> 3-Phospho-D-glyceroyl phosphate. ATP + 3-Phospho-D-glycerate <=> ADP + 3-Phospho-D-glyceroyl phosphate (R01512, EC 2.7.2.3). Catalysed by phosphoglycerate kinase: PGK1 (109313701).
3. 3-Phospho-D-glyceroyl phosphate <=> D-Glyceraldehyde 3-phosphate. Reaction R01061 or R01063. No gene is listed for this step.
4. D-Glyceraldehyde 3-phosphate <=> Glycerone phosphate (R01015, EC 5.3.1.1). Catalysed by triosephosphate isomerase (TIM): TPI1 (109319388).
5. D-Glyceraldehyde 3-phosphate + Glycerone phosphate <=> D-Fructose 1,6-bisphosphate. D-Fructose 1,6-bisphosphate <=> Glycerone phosphate + D-Glyceraldehyde 3-phosphate (R01068, EC 4.1.2.13). Catalysed by fructose-bisphosphate aldolase, class I: ALDOC (109316966), ALDOB (109323480).
6. D-Fructose 1,6-bisphosphate <=> D-Fructose 6-phosphate. D-Fructose 1,6-bisphosphate + H2O <=> D-Fructose 6-phosphate + Orthophosphate (R00762, EC 3.1.3.11). Catalysed by fructose-1,6-bisphosphatase I: 109323543, 109323730.
7. D-Fructose 6-phosphate + D-Glyceraldehyde 3-phosphate <=> D-Erythrose 4-phosphate + D-Xylulose 5-phosphate. Reaction R01067 (TKT), as in step 8 of module M00004.
8. D-Erythrose 4-phosphate + Glycerone phosphate <=> Sedoheptulose 1,7-bisphosphate. Sedoheptulose 1,7-bisphosphate <=> Glycerone phosphate + D-Erythrose 4-phosphate (R01829, EC 4.1.2.13). Catalysed by fructose-bisphosphate aldolase, class I: ALDOC, ALDOB.
9. From the product of step 7: D-Erythrose 4-phosphate + D-Fructose 6-phosphate <=> Sedoheptulose 7-phosphate + D-Glyceraldehyde 3-phosphate. Reaction R08575. No gene is listed for this step.
10. From the product of step 8: Sedoheptulose 1,7-bisphosphate <=> Sedoheptulose 7-phosphate. Reaction R01845. No gene is listed for this step.
11. Sedoheptulose 7-phosphate + D-Glyceraldehyde 3-phosphate <=> D-Ribose 5-phosphate + D-Xylulose 5-phosphate. Reaction R01641 (TKT), as in step 6 of module M00004.
12. D-Ribose 5-phosphate <=> D-Ribulose 5-phosphate. Reaction R01056 (RPIA), as in step 5 of module M00004.
13. From the product of step 11: D-Xylulose 5-phosphate <=> D-Ribulose 5-phosphate. Reaction R01529 (RPE), as in step 4 of module M00004.
14. D-Ribulose 5-phosphate <=> D-Ribulose 1,5-bisphosphate. Reaction R01523. No gene is listed for this step.

## Further reactions
Acetyl-CoA <=> Malonyl-CoA. ATP + Acetyl-CoA + HCO3- <=> ADP + Orthophosphate + Malonyl-CoA (R00742, EC 6.4.1.2). Catalysed by acetyl-CoA carboxylase / biotin carboxylase 2: ACACB (109312689); acetyl-CoA carboxylase / biotin carboxylase 1: ACACA (109317140).
3-Hydroxypropionyl-CoA <=> Propenoyl-CoA. 3-Hydroxypropionyl-CoA <=> Propenoyl-CoA + H2O (R03045, EC 4.2.1.17). Catalysed by enoyl-CoA hydratase / 3-hydroxyacyl-CoA dehydrogenase / 3,2-trans-enoyl-CoA isomerase: EHHADH (109315316); enoyl-CoA hydratase / long-chain 3-hydroxyacyl-CoA dehydrogenase: HADHA (109311569).
Propanoyl-CoA <=> (S)-Methylmalonyl-CoA. ATP + Propanoyl-CoA + HCO3- <=> ADP + Orthophosphate + (S)-Methylmalonyl-CoA (R01859, EC 6.4.1.3). Catalysed by propionyl-CoA carboxylase alpha subunit: PCCA (109305487); propionyl-CoA carboxylase beta subunit: PCCB (109315266).
(S)-Methylmalonyl-CoA <=> (R)-Methylmalonyl-CoA. (R)-Methylmalonyl-CoA <=> (S)-Methylmalonyl-CoA (R02765, EC 5.1.99.1). Catalysed by methylmalonyl-CoA/ethylmalonyl-CoA epimerase: MCEE (109308953).
(R)-Methylmalonyl-CoA <=> Succinyl-CoA (R00833, EC 5.4.99.2). Catalysed by methylmalonyl-CoA mutase: MMUT (109311486).
Succinate <=> Fumarate. Quinone + Succinate <=> Hydroquinone + Fumarate (R02164, EC 1.3.5.1). Catalysed by succinate dehydrogenase (ubiquinone) flavoprotein subunit: SDHA (109313705); succinate dehydrogenase (ubiquinone) iron-sulfur subunit: SDHB (109314342).
Fumarate <=> (S)-Malate. (S)-Malate <=> Fumarate + H2O (R01082, EC 4.2.1.2). Catalysed by fumarate hydratase, class II: FH (109313710).
Crotonoyl-CoA <=> (S)-3-Hydroxybutanoyl-CoA. (S)-3-Hydroxybutanoyl-CoA <=> Crotonoyl-CoA + H2O (R03026, EC 4.2.1.17). Catalysed by enoyl-CoA hydratase / 3-hydroxyacyl-CoA dehydrogenase / 3,2-trans-enoyl-CoA isomerase: EHHADH; enoyl-CoA hydratase / long-chain 3-hydroxyacyl-CoA dehydrogenase: HADHA.
(S)-3-Hydroxybutanoyl-CoA <=> Acetoacetyl-CoA. (S)-3-Hydroxybutanoyl-CoA + NAD+ <=> Acetoacetyl-CoA + NADH + H+ (R01975, EC 1.1.1.35). Catalysed by 3-hydroxyacyl-CoA dehydrogenase: HADH (109309401); enoyl-CoA hydratase / 3-hydroxyacyl-CoA dehydrogenase / 3,2-trans-enoyl-CoA isomerase: EHHADH.
Acetoacetyl-CoA <=> Acetyl-CoA. 2 Acetyl-CoA <=> CoA + Acetoacetyl-CoA (R00238, EC 2.3.1.9). Catalysed by acetyl-CoA C-acetyltransferase: ACAT1 (109306703), ACAT2 (109320072).
Oxaloacetate <=> (S)-Malate. (S)-Malate + NAD+ <=> Oxaloacetate + NADH + H+ (R00342, EC 1.1.1.37). Catalysed by malate dehydrogenase: MDH1 (109319553); malate dehydrogenase: MDH2 (109316998).
2-Oxoglutarate <=> Isocitrate. Isocitrate + NADP+ <=> 2-Oxoglutarate + CO2 + NADPH + H+ (R00267, EC 1.1.1.42). Catalysed by isocitrate dehydrogenase: IDH1 (109322952).
Isocitrate <=> cis-Aconitate. Isocitrate <=> cis-Aconitate + H2O (R01900, EC 4.2.1.3). Catalysed by aconitate hydratase: ACO2 (109316732), ACO1 (109323487).
cis-Aconitate <=> Citrate. Citrate <=> cis-Aconitate + H2O (R01325, EC 4.2.1.3). Catalysed by aconitate hydratase: ACO2, ACO1.
Citrate <=> Acetyl-CoA. ATP + Citrate + CoA <=> ADP + Orthophosphate + Acetyl-CoA + Oxaloacetate (R00352, EC 2.3.3.8). Catalysed by ATP citrate (pro-S)-lyase: ACLY (109320349).
(2S)-Ethylmalonyl-CoA <=> (2R)-Ethylmalonyl-CoA (R09979, EC 5.1.99.1). Catalysed by methylmalonyl-CoA/ethylmalonyl-CoA epimerase: MCEE.
Oxaloacetate + Acetyl-CoA <=> Citrate. Citrate + CoA <=> Acetyl-CoA + H2O + Oxaloacetate (R00351, EC 2.3.3.1). Catalysed by citrate synthase: CS (109322992).
Isocitrate <=> Oxalosuccinate. Isocitrate + NADP+ <=> Oxalosuccinate + NADPH + H+ (R01899, EC 1.1.1.42). Catalysed by isocitrate dehydrogenase: IDH1.
Oxalosuccinate <=> 2-Oxoglutarate. Oxalosuccinate <=> 2-Oxoglutarate + CO2 (R00268, EC 1.1.1.42). Catalysed by isocitrate dehydrogenase: IDH1.
2-Oxoglutarate <=> L-Glutamate. L-Glutamate + NADP+ + H2O <=> 2-Oxoglutarate + Ammonia + NADPH + H+ (R00248, EC 1.4.1.3). Catalysed by glutamate dehydrogenase (NAD(P)+): 109310237, GLUD1 (109324151).
L-2-Aminoadipate <=> 2-Oxoadipate. L-2-Aminoadipate + 2-Oxoglutarate <=> 2-Oxoadipate + L-Glutamate (R01939, EC 2.6.1.39). Catalysed by kynurenine/2-aminoadipate aminotransferase: 109309603, 109309747, 109309822.
Glycine <=> L-Serine. 5,10-Methylenetetrahydrofolate + Glycine + H2O <=> Tetrahydrofolate + L-Serine (R00945, EC 2.1.2.1). Catalysed by glycine hydroxymethyltransferase: SHMT1 (109314659).
L-Serine <=> Hydroxypyruvate. L-Serine + Glyoxylate <=> Hydroxypyruvate + Glycine (R00588, EC 2.6.1.45). Catalysed by alanine-glyoxylate transaminase / serine-glyoxylate transaminase / serine-pyruvate transaminase: AGXT (109315367).
Hydroxypyruvate <=> D-Glycerate. D-Glycerate + NAD+ <=> Hydroxypyruvate + NADH + H+ (R01388, EC 1.1.1.81). Catalysed by glyoxylate/hydroxypyruvate reductase: 109323560, GRHPR (109323583).
2-Phospho-D-glycerate <=> Phosphoenolpyruvate. 2-Phospho-D-glycerate <=> Phosphoenolpyruvate + H2O (R00658, EC 4.2.1.11). Catalysed by enolase 1/2/3: ENO1 (109314446), ENO2 (109319385).
5-Carboxy-2-pentenoyl-CoA <=> (3S)-3-Hydroxyadipyl-CoA. 5-Carboxy-2-pentenoyl-CoA + H2O <=> (3S)-3-Hydroxyadipyl-CoA (R06942, EC 4.2.1.17). Catalysed by enoyl-CoA hydratase / 3-hydroxyacyl-CoA dehydrogenase / 3,2-trans-enoyl-CoA isomerase: EHHADH; enoyl-CoA hydratase / long-chain 3-hydroxyacyl-CoA dehydrogenase: HADHA.
(3S)-3-Hydroxyadipyl-CoA <=> 3-Oxoadipyl-CoA. (3S)-3-Hydroxyadipyl-CoA + NAD+ <=> 3-Oxoadipyl-CoA + NADH + H+ (R06941, EC 1.1.1.35). Catalysed by 3-hydroxyacyl-CoA dehydrogenase: HADH; enoyl-CoA hydratase / 3-hydroxyacyl-CoA dehydrogenase / 3,2-trans-enoyl-CoA isomerase: EHHADH.
Oxaloacetate <=> L-Aspartate. L-Aspartate + 2-Oxoglutarate <=> Oxaloacetate + L-Glutamate (R00355, EC 2.6.1.1). Catalysed by aspartate aminotransferase, cytoplasmic: GOT1 (109323844); aspartate aminotransferase, mitochondrial: GOT2 (109310443).
Pyruvate <=> L-Alanine. L-Alanine + 2-Oxoglutarate <=> Pyruvate + L-Glutamate (R00258, EC 2.6.1.2). Catalysed by alanine transaminase: GPT2 (109310556).
Acetate <=> Acetyl-CoA. ATP + Acetate + CoA <=> AMP + Diphosphate + Acetyl-CoA (R00235, EC 6.2.1.1). Catalysed by acetyl-CoA synthetase: ACSS1 (109316154), 109321210.
Formate + Tetrahydrofolate <=> 10-Formyltetrahydrofolate. Tetrahydrofolate + Formate + ATP <=> ADP + Orthophosphate + 10-Formyltetrahydrofolate (R00943, EC 6.3.4.3). Catalysed by methylenetetrahydrofolate dehydrogenase (NADP+) / methenyltetrahydrofolate cyclohydrolase / formyltetrahydrofolate synthetase: MTHFD1 (109320648).
10-Formyltetrahydrofolate <=> 5,10-Methenyltetrahydrofolate. 5,10-Methenyltetrahydrofolate + H2O <=> 10-Formyltetrahydrofolate + H+ (R01655, EC 3.5.4.9). Catalysed by methylenetetrahydrofolate dehydrogenase (NADP+) / methenyltetrahydrofolate cyclohydrolase / formyltetrahydrofolate synthetase: MTHFD1.
5,10-Methenyltetrahydrofolate <=> 5,10-Methylenetetrahydrofolate. 5,10-Methylenetetrahydrofolate + NADP+ <=> 5,10-Methenyltetrahydrofolate + NADPH (R01220, EC 1.5.1.5). Catalysed by methylenetetrahydrofolate dehydrogenase (NADP+) / methenyltetrahydrofolate cyclohydrolase / formyltetrahydrofolate synthetase: MTHFD1.
(2R)-3-Sulfolactate <=> 3-Sulfopyruvate. (2R)-3-Sulfolactate + NAD+ <=> 3-Sulfopyruvate + NADH + H+ (R07136, EC 1.1.1.37). Catalysed by malate dehydrogenase: MDH1; malate dehydrogenase: MDH2.
3-Oxopropanoate <=> Acetyl-CoA. 3-Oxopropanoate + CoA + NAD+ <=> Acetyl-CoA + CO2 + NADH + H+ (R00705, EC 1.2.1.18, 1.2.1.27). Catalysed by malonate-semialdehyde dehydrogenase (acetylating) / methylmalonate-semialdehyde dehydrogenase: ALDH6A1 (109321204).
3-Oxopropanoate <=> Acetyl-CoA. 3-Oxopropanoate + CoA + NADP+ <=> Acetyl-CoA + CO2 + NADPH + H+ (R00706, EC 1.2.1.18). Catalysed by malonate-semialdehyde dehydrogenase (acetylating) / methylmalonate-semialdehyde dehydrogenase: ALDH6A1.
D-Fructose 6-phosphate <=> D-Fructose 1,6-bisphosphate. ATP + D-Fructose 6-phosphate <=> ADP + D-Fructose 1,6-bisphosphate (R00756, EC 2.7.1.11). Catalysed by 6-phosphofructokinase 1: PFKP (109307117), PFKL (109308666), PFKM (109323417).
(S)-Malate <=> Pyruvate + CO2. (S)-Malate + NADP+ <=> Pyruvate + CO2 + NADPH + H+ (R00216, EC 1.1.1.40). Catalysed by malate dehydrogenase (oxaloacetate-decarboxylating)(NADP+): ME3 (109306799), ME1 (109311824).
Sulfate <=> Adenylyl sulfate. ATP + Sulfate <=> Diphosphate + Adenylyl sulfate (R00529, EC 2.7.7.4). Catalysed by 3'-phosphoadenosine 5'-phosphosulfate synthase: PAPSS1 (109309404), 109312530.
Adenylyl sulfate <=> 3'-Phosphoadenylyl sulfate. ATP + Adenylyl sulfate <=> ADP + 3'-Phosphoadenylyl sulfate (R00509, EC 2.7.1.25). Catalysed by 3'-phosphoadenosine 5'-phosphosulfate synthase: PAPSS1, 109312530.
Acetaldehyde <=> Acetate. Acetaldehyde + NAD+ + H2O <=> Acetate + NADH + H+ (R00710, EC 1.2.1.3). Catalysed by aldehyde dehydrogenase (NAD+): ALDH2 (109312663), ALDH3A2 (109317196), ALDH16A1 (109320801); aldehyde dehydrogenase family 9 member A1: ALDH9A1 (109307135); aldehyde dehydrogenase family 7 member A1: ALDH7A1 (109323589).
Acetaldehyde <=> Acetate. Acetaldehyde + NADP+ + H2O <=> Acetate + NADPH + H+ (R00711, EC 1.2.1.5). Catalysed by aldehyde dehydrogenase (NAD(P)+): 109318224, 109318228, 109318229.
Ethylene oxide <=> Ethylene glycol. Ethylene oxide + H2O <=> Ethylene glycol (R05842, EC 3.3.2.10). Catalysed by soluble epoxide hydrolase / lipid-phosphate phosphatase: EPHX2 (109311562).
Glycolate <=> Glyoxylate. Glycolate + NADP+ <=> Glyoxylate + NADPH + H+ (R00465, EC 1.1.1.79). Catalysed by glyoxylate/hydroxypyruvate reductase: 109323560, GRHPR.
Glycolate <=> Glyoxylate. Glycolate + Oxygen <=> Glyoxylate + Hydrogen peroxide (R00475, EC 1.1.3.15). Catalysed by (S)-2-hydroxy-acid oxidase: HAO2 (109319129), HAO1 (109319487).
Succinate <=> Succinyl-CoA. ITP + Succinate + CoA <=> IDP + Orthophosphate + Succinyl-CoA (R00727, EC 6.2.1.4). Catalysed by succinyl-CoA synthetase alpha subunit: SUCLG1 (109322230); succinyl-CoA synthetase beta subunit: SUCLA2 (109306516), SUCLG2 (109311192).
Fumarate + Acetoacetate <=> 4-Fumarylacetoacetate. Acetoacetate + Fumarate <=> 4-Fumarylacetoacetate + H2O (R01364, EC 3.7.1.2). Catalysed by fumarylacetoacetase: FAH (109309097).
Pyruvate <=> Phosphoenolpyruvate. ATP + Pyruvate <=> ADP + Phosphoenolpyruvate (R00200, EC 2.7.1.40). Catalysed by pyruvate kinase: PKM (109308841).
Pyruvate <=> Acetyl-CoA. Pyruvate + CoA + NAD+ <=> Acetyl-CoA + CO2 + NADH + H+ (R00209, EC 1.2.1.104). Catalysed by pyruvate dehydrogenase E1 component subunit alpha: PDHA1 (109305996); pyruvate dehydrogenase E1 component subunit beta: PDHB (109311222); dihydrolipoyl dehydrogenase: DLD (109315711); pyruvate dehydrogenase E2 component (dihydrolipoyllysine-residue acetyltransferase): DLAT (109318080).
Succinate semialdehyde <=> Succinate. Succinate semialdehyde + NAD+ + H2O <=> Succinate + NADH + H+ (R00713, EC 1.2.1.24). Catalysed by succinate-semialdehyde dehydrogenase: ALDH5A1 (109316327).
Oxaloacetate <=> Phosphoenolpyruvate. GTP + Oxaloacetate <=> GDP + Phosphoenolpyruvate + CO2 (R00431, EC 4.1.1.32). Catalysed by phosphoenolpyruvate carboxykinase (GTP): PCK1 (109318786).
Oxaloacetate <=> Phosphoenolpyruvate. ITP + Oxaloacetate <=> IDP + Phosphoenolpyruvate + CO2 (R00726, EC 4.1.1.32). Catalysed by phosphoenolpyruvate carboxykinase (GTP): PCK1.
L-Glutamate <=> 2-Oxoglutarate. L-Glutamate + NAD+ + H2O <=> 2-Oxoglutarate + Ammonia + NADH + H+ (R00243, EC 1.4.1.3). Catalysed by glutamate dehydrogenase (NAD(P)+): 109310237, GLUD1.
2-Oxoglutarate <=> Succinyl-CoA. 2-Oxoglutarate + CoA + NAD+ <=> Succinyl-CoA + CO2 + NADH + H+ (R08549, EC 1.2.1.105). Catalysed by 2-oxoglutarate dehydrogenase E1 component: OGDHL (109323933), OGDH (109324535); dihydrolipoyl dehydrogenase: DLD; 2-oxoglutarate dehydrogenase E2 component (dihydrolipoamide succinyltransferase): DLST (109320853).
L-Glutamate <=> 4-Aminobutanoate. L-Glutamate <=> 4-Aminobutanoate + CO2 (R00261, EC 4.1.1.15). Catalysed by glutamate decarboxylase: GAD2 (109307773), GAD1 (109323193).
4-Aminobutanoate <=> Succinate semialdehyde. 4-Aminobutanoate + 2-Oxoglutarate <=> Succinate semialdehyde + L-Glutamate (R01648, EC 2.6.1.19). Catalysed by 4-aminobutyrate aminotransferase / (S)-3-amino-2-methylpropionate transaminase: ABAT (109313482).
L-Glutamate <=> L-Glutamyl-tRNA(Glu). tRNA(Glu) + L-Glutamate + ATP <=> L-Glutamyl-tRNA(Glu) + Diphosphate + AMP (R05578, EC 6.1.1.17). Catalysed by glutamyl-tRNA synthetase: EARS2 (109314595); bifunctional glutamyl/prolyl-tRNA synthetase: EPRS1 (109319742).
5-Aminolevulinate <=> Porphobilinogen. 2 5-Aminolevulinate <=> Porphobilinogen + 2 H2O (R00036, EC 4.2.1.24). Catalysed by porphobilinogen synthase: ALAD (109313818).
Porphobilinogen <=> Hydroxymethylbilane. 4 Porphobilinogen + H2O <=> Hydroxymethylbilane + 4 Ammonia (R00084, EC 2.5.1.61). Catalysed by hydroxymethylbilane synthase: HMBS (109318107).
Hydroxymethylbilane <=> Uroporphyrinogen III. Hydroxymethylbilane <=> Uroporphyrinogen III + H2O (R03165, EC 4.2.1.75). Catalysed by uroporphyrinogen-III synthase: UROS (109324058).
Isocitrate <=> 2-Oxoglutarate. Isocitrate + NAD+ <=> 2-Oxoglutarate + CO2 + NADH + H+ (R00709, EC 1.1.1.41). Catalysed by isocitrate dehydrogenase (NAD+): IDH3A (109308912), IDH3B (109323065).
3-Phospho-D-glycerate <=> 3-Phosphonooxypyruvate. 3-Phospho-D-glycerate + NAD+ <=> 3-Phosphonooxypyruvate + NADH + H+ (R01513, EC 1.1.1.95). Catalysed by D-3-phosphoglycerate dehydrogenase / 2-oxoglutarate reductase: PHGDH (109307086).
D-Ribose 5-phosphate <=> 5-Phospho-alpha-D-ribose 1-diphosphate. ATP + D-Ribose 5-phosphate <=> AMP + 5-Phospho-alpha-D-ribose 1-diphosphate (R01049, EC 2.7.6.1). Catalysed by ribose-phosphate pyrophosphokinase: PRPS2 (109306067), PRPS1 (109310923).
L-Pipecolate <=> (S)-2,3,4,5-Tetrahydropyridine-2-carboxylate. L-Pipecolate + Oxygen <=> (S)-2,3,4,5-Tetrahydropyridine-2-carboxylate + Hydrogen peroxide (R02204, EC 1.5.3.7). Catalysed by sarcosine oxidase / L-pipecolate oxidase: PIPOX (109316983).
L-2-Aminoadipate 6-semialdehyde <=> L-2-Aminoadipate. L-2-Aminoadipate 6-semialdehyde + NAD+ + H2O <=> L-2-Aminoadipate + NADH + H+ (R03102, EC 1.2.1.31). Catalysed by aldehyde dehydrogenase family 7 member A1: ALDH7A1.
L-2-Aminoadipate 6-semialdehyde <=> L-2-Aminoadipate. L-2-Aminoadipate 6-semialdehyde + NADP+ + H2O <=> L-2-Aminoadipate + NADPH + H+ (R03103, EC 1.2.1.31). Catalysed by aldehyde dehydrogenase family 7 member A1: ALDH7A1.
L-Serine <=> 5,10-Methylenetetrahydromethanopterin. L-Serine + 5,6,7,8-Tetrahydromethanopterin <=> 5,10-Methylenetetrahydromethanopterin + Glycine + H2O (R09099, EC 2.1.2.1). Catalysed by glycine hydroxymethyltransferase: SHMT1.
2-Phospho-D-glycerate <=> 3-Phospho-D-glycerate (R01518, EC 5.4.2.11). Catalysed by 2,3-bisphosphoglycerate-dependent phosphoglycerate mutase: PGAM2 (109317309), PGAM1 (109324201); bisphosphoglycerate/phosphoglycerate mutase: BPGM (109316438).
alpha-D-Glucose 6-phosphate <=> beta-D-Fructose 6-phosphate (R02740, EC 5.3.1.9). Catalysed by glucose-6-phosphate isomerase: GPI.
Homogentisate <=> 4-Maleylacetoacetate. Homogentisate + Oxygen <=> 4-Maleylacetoacetate (R02519, EC 1.13.11.5). Catalysed by homogentisate 1,2-dioxygenase: HGD (109319193).
4-Maleylacetoacetate <=> 4-Fumarylacetoacetate (R03181, EC 5.2.1.2). Catalysed by maleylacetoacetate isomerase: GSTZ1 (109321418).
3-Fumarylpyruvate <=> Fumarate + Pyruvate. 3-Fumarylpyruvate + H2O <=> Fumarate + Pyruvate (R01085, EC 3.7.1.5). Catalysed by acylpyruvate hydrolase: FAHD1 (109314635).
Gentisate aldehyde <=> 2,5-Dihydroxybenzoate. 2,5-Dihydroxybenzoate + Hydrogen peroxide <=> Gentisate aldehyde + Oxygen + H2O (R02657, EC 1.2.3.1). Catalysed by aldehyde oxidase: 109322697, 109322746, 109322941.
S-(Hydroxymethyl)glutathione <=> S-Formylglutathione. S-(Hydroxymethyl)glutathione + NAD+ <=> S-Formylglutathione + NADH + H+ (R06983, EC 1.1.1.284). Catalysed by S-(hydroxymethyl)glutathione dehydrogenase / alcohol dehydrogenase: 109322082.
S-Formylglutathione <=> Formate. S-Formylglutathione + H2O <=> Formate + Glutathione (R00527, EC 3.1.2.12). Catalysed by S-formylglutathione hydrolase: ESD (109306514).
5-Methyltetrahydrofolate <=> 5,10-Methylenetetrahydrofolate. 5-Methyltetrahydrofolate + NADP+ <=> 5,10-Methylenetetrahydrofolate + NADPH + H+ (R01224, EC 1.5.1.53). Catalysed by methylenetetrahydrofolate reductase (NADPH): MTHFR (109314267).
D-Gluconic acid <=> 6-Phospho-D-gluconate. ATP + D-Gluconic acid <=> ADP + 6-Phospho-D-gluconate (R01737, EC 2.7.1.12). Catalysed by gluconokinase: IDNK (109323719).
Xanthine <=> Urate. Xanthine + NAD+ + H2O <=> Urate + NADH + H+ (R02103, EC 1.17.1.4). Catalysed by xanthine dehydrogenase/oxidase: XDH (109319793).
Urate <=> 5-Hydroxyisourate. Urate + Oxygen + H2O <=> 5-Hydroxyisourate + Hydrogen peroxide (R02106, EC 1.7.3.3). Catalysed by urate oxidase: 109307346.
(S)-Allantoin <=> Allantoate. (S)-Allantoin + H2O <=> Allantoate (R02425, EC 3.5.2.5). Catalysed by allantoinase: 109315364.
Allantoate <=> (S)-Ureidoglycolate + Urea. Allantoate + H2O <=> (S)-Ureidoglycolate + Urea (R02422, EC 3.5.3.4). Catalysed by allantoicase: ALLC (109311675).
Ammonia <=> L-Glutamine. ATP + L-Glutamate + Ammonia <=> ADP + Orthophosphate + L-Glutamine (R00253, EC 6.3.1.2). Catalysed by glutamine synthetase: GLUL (109307189), 109313836.
1,3,7-Trimethyluric acid <=> 3,6,8-Trimethylallantoin. 1,3,7-Trimethyluric acid + Oxygen + 2 H2O <=> 3,6,8-Trimethylallantoin + CO2 + Hydrogen peroxide (R07981, EC 1.7.3.3). Catalysed by urate oxidase: 109307346.
3'-Phosphoadenylyl sulfate <=> Adenylyl sulfate. 3'-Phosphoadenylyl sulfate + H2O <=> Adenylyl sulfate + Orthophosphate (R00508, EC 3.1.3.7). Catalysed by 3'(2'), 5'-bisphosphate nucleotidase: BPNT1 (109319745); Golgi-resident PAP phosphatase: BPNT2 (109318886).
Hydrogen sulfide <=> S-Sulfanylglutathione. Hydrogen sulfide + Glutathione + Quinone <=> S-Sulfanylglutathione + Hydroquinone (R11929, EC 1.8.5.8). Catalysed by eukaryotic sulfide quinone oxidoreductase: SQOR (109309059).
Methanethiol <=> Hydrogen sulfide. Methanethiol + Oxygen + H2O <=> Hydrogen sulfide + Formaldehyde + Hydrogen peroxide (R01851, EC 1.8.3.4). Catalysed by methanethiol oxidase: 109324843, 109324844.
Thiosulfate <=> Sulfite. Thiosulfate + Cyanide ion <=> Sulfite + Thiocyanate (R01931, EC 2.8.1.1). Catalysed by thiosulfate/3-mercaptopyruvate sulfurtransferase: TST (109316629), MPST (109316630).
Carbamoyl phosphate <=> Ammonia + CO2. 2 ATP + Ammonia + CO2 + H2O <=> 2 ADP + Orthophosphate + Carbamoyl phosphate (R00149, EC 6.3.4.16). Catalysed by carbamoyl-phosphate synthase (ammonia): CPS1 (109323109).
D-Glucose 1-phosphate <=> UDP-glucose. UTP + D-Glucose 1-phosphate <=> Diphosphate + UDP-glucose (R00289, EC 2.7.7.9). Catalysed by UTP--glucose-1-phosphate uridylyltransferase: UGP2 (109319552).
UDP-glucose <=> UDP-glucuronate. UDP-glucose + H2O + 2 NAD+ <=> UDP-glucuronate + 2 NADH + 2 H+ (R00286, EC 1.1.1.22). Catalysed by UDPglucose 6-dehydrogenase: 109309896, UGDH (109322206).
O-Phospho-L-serine <=> L-Serine. O-Phospho-L-serine + H2O <=> L-Serine + Orthophosphate (R00582, EC 3.1.3.3). Catalysed by phosphoserine phosphatase: PSPH (109317056).
Ethanol <=> Acetaldehyde. Ethanol + NADP+ <=> Acetaldehyde + NADPH + H+ (R00746, EC 1.1.1.2). Catalysed by alcohol dehydrogenase (NADP+): AKR1A1 (109307418).
Ethanol <=> Acetaldehyde. Ethanol + NAD+ <=> Acetaldehyde + NADH + H+ (R00754, EC 1.1.1.1). Catalysed by S-(hydroxymethyl)glutathione dehydrogenase / alcohol dehydrogenase: 109322082.
D-Fructose 1-phosphate <=> Glycerone phosphate. D-Fructose 1-phosphate <=> Glycerone phosphate + D-Glyceraldehyde (R02568, EC 4.1.2.13). Catalysed by fructose-bisphosphate aldolase, class I: ALDOC, ALDOB.
alpha-D-Glucose <=> beta-D-Glucose (R01602, EC 5.1.3.3). Catalysed by aldose 1-epimerase: GALM (109319459).
D-Glucono-1,5-lactone <=> D-Gluconic acid. D-Glucono-1,5-lactone + H2O <=> D-Gluconic acid (R01519, EC 3.1.1.17). Catalysed by gluconolactonase: 109306016, 109306147.
beta-D-Glucose <=> beta-D-Glucose 6-phosphate. ATP + beta-D-Glucose <=> ADP + beta-D-Glucose 6-phosphate (R01600, EC 2.7.1.1). Catalysed by hexokinase: HK3 (109310239), HKDC1 (109312472), HK1 (109312473), HK2 (109317350).
beta-D-Glucose <=> beta-D-Glucose 6-phosphate. beta-D-Glucose + ADP <=> beta-D-Glucose 6-phosphate + AMP (R09086, EC 2.7.1.147). Catalysed by ADP-dependent glucokinase: ADPGK (109308846).
alpha-D-Glucose <=> alpha-D-Glucose 6-phosphate. ATP + alpha-D-Glucose <=> ADP + alpha-D-Glucose 6-phosphate (R01786, EC 2.7.1.1). Catalysed by hexokinase: HK3, HKDC1, HK1, HK2.
alpha-D-Glucose <=> alpha-D-Glucose 6-phosphate. alpha-D-Glucose + ADP <=> alpha-D-Glucose 6-phosphate + AMP (R09085, EC 2.7.1.147). Catalysed by ADP-dependent glucokinase: ADPGK.
D-Glucose 1-phosphate <=> alpha-D-Glucose 6-phosphate (R00959, EC 5.4.2.2). Catalysed by phosphoglucomutase: PGM1 (109307555); phosphoglucomutase / phosphopentomutase: PGM2 (109322125).
Butanoyl-CoA <=> Crotonoyl-CoA. Butanoyl-CoA + FAD <=> FADH2 + Crotonoyl-CoA (R01175, EC 1.3.8.1). Catalysed by butyryl-CoA dehydrogenase: ACADS (109312862).
Benzoyl phosphate <=> Benzoate. Benzoyl phosphate + H2O <=> Benzoate + Orthophosphate (R01421, EC 3.6.1.7). Catalysed by acylphosphatase: ACYP2 (109319604), ACYP1 (109321267).
Pyridoxal <=> 4-Pyridoxate. Pyridoxal + Oxygen + H2O <=> 4-Pyridoxate + Hydrogen peroxide (R01709, EC 1.2.3.1). Catalysed by aldehyde oxidase: 109322697, 109322746, 109322941.
Pyridoxamine <=> Pyridoxal. Pyridoxamine + H2O + Oxygen <=> Pyridoxal + Ammonia + Hydrogen peroxide (R01710, EC 1.4.3.5). Catalysed by pyridoxamine 5'-phosphate oxidase: PNPO (109318895).
Pyridoxine <=> Pyridoxal. Pyridoxine + Oxygen <=> Pyridoxal + Hydrogen peroxide (R01711, EC 1.4.3.5). Catalysed by pyridoxamine 5'-phosphate oxidase: PNPO.
(S)-Lactate <=> Pyruvate. (S)-Lactate + NAD+ <=> Pyruvate + NADH + H+ (R00703, EC 1.1.1.27). Catalysed by L-lactate dehydrogenase: LDHB (109316388), 109321459.
epsilon-Caprolactone <=> 6-Hydroxyhexanoic acid. epsilon-Caprolactone + H2O <=> 6-Hydroxyhexanoic acid (R03751, EC 3.1.1.17). Catalysed by gluconolactonase: 109306016, 109306147.
6-Hydroxyhexanoic acid <=> Adipate semialdehyde. 6-Hydroxyhexanoic acid + NADP+ <=> Adipate semialdehyde + NADPH + H+ (R05231, EC 1.1.1.2). Catalysed by alcohol dehydrogenase (NADP+): AKR1A1.
3-Hydroxy-3-(4-methylpent-3-en-1-yl)glutaryl-CoA <=> 7-Methyl-3-oxo-6-octenoyl-CoA. 3-Hydroxy-3-(4-methylpent-3-en-1-yl)glutaryl-CoA <=> 7-Methyl-3-oxo-6-octenoyl-CoA + Acetate (R08090, EC 4.1.3.4). Catalysed by hydroxymethylglutaryl-CoA lyase: HMGCLL1 (109311742), HMGCL (109318380).
3-Hydroxy-5-methylhex-4-enoyl-CoA <=> 5-Methyl-3-oxo-4-hexenoyl-CoA. 3-Hydroxy-5-methylhex-4-enoyl-CoA + NAD+ <=> 5-Methyl-3-oxo-4-hexenoyl-CoA + NADH + H+ (R08094, EC 1.1.1.35). Catalysed by 3-hydroxyacyl-CoA dehydrogenase: HADH.
O-Phospho-L-serine <=> 3-Phosphonooxypyruvate. O-Phospho-L-serine + 2-Oxoglutarate <=> 3-Phosphonooxypyruvate + L-Glutamate (R04173, EC 2.6.1.52). Catalysed by phosphoserine aminotransferase: PSAT1 (109323618).
Chloroacetaldehyde <=> Chloroacetic acid. Chloroacetaldehyde + NAD+ + H2O <=> Chloroacetic acid + NADH + H+ (R05286, EC 1.2.1.3). Catalysed by aldehyde dehydrogenase (NAD+): ALDH2, ALDH3A2, ALDH16A1.
trans-3-Chloro-2-propene-1-ol <=> trans-3-Chloroallyl aldehyde. trans-3-Chloro-2-propene-1-ol + NAD+ <=> trans-3-Chloroallyl aldehyde + NADH + H+ (R05233, EC 1.1.1.1). Catalysed by S-(hydroxymethyl)glutathione dehydrogenase / alcohol dehydrogenase: 109322082.
trans-3-Chloroallyl aldehyde <=> trans-3-Chloroacrylic acid. trans-3-Chloroallyl aldehyde + H2O <=> trans-3-Chloroacrylic acid + 2 H+ (R05237, EC 1.2.1.3). Catalysed by aldehyde dehydrogenase (NAD+): ALDH2, ALDH3A2, ALDH16A1.
cis-3-Chloro-2-propene-1-ol <=> cis-3-Chloroallyl aldehyde. cis-3-Chloro-2-propene-1-ol + NAD+ <=> cis-3-Chloroallyl aldehyde + NADH + H+ (R05234, EC 1.1.1.1). Catalysed by S-(hydroxymethyl)glutathione dehydrogenase / alcohol dehydrogenase: 109322082.
cis-3-Chloroallyl aldehyde <=> cis-3-Chloroacrylic acid. cis-3-Chloroallyl aldehyde + H2O <=> cis-3-Chloroacrylic acid + 2 H+ (R05238, EC 1.2.1.3). Catalysed by aldehyde dehydrogenase (NAD+): ALDH2, ALDH3A2, ALDH16A1.
Phenylacetaldehyde <=> Phenylacetic acid. Phenylacetaldehyde + NAD+ + H2O <=> Phenylacetic acid + NADH + H+ (R02536, EC 1.2.1.5). Catalysed by aldehyde dehydrogenase (NAD(P)+): 109318224, 109318228, 109318229.
Phenylacetaldehyde <=> Phenylacetic acid. Phenylacetaldehyde + NADP+ + H2O <=> Phenylacetic acid + NADPH + H+ (R02537, EC 1.2.1.5). Catalysed by aldehyde dehydrogenase (NAD(P)+): 109318224, 109318228, 109318229.
1-Hydroxymethylnaphthalene <=> 1-Naphthaldehyde. 1-Hydroxymethylnaphthalene + NAD+ <=> 1-Naphthaldehyde + NADH + H+ (R06917, EC 1.1.1.1). Catalysed by S-(hydroxymethyl)glutathione dehydrogenase / alcohol dehydrogenase: 109322082.
(2-Naphthyl)methanol <=> 2-Naphthaldehyde. (2-Naphthyl)methanol + NAD+ <=> 2-Naphthaldehyde + NADH + H+ (R06927, EC 1.1.1.1). Catalysed by S-(hydroxymethyl)glutathione dehydrogenase / alcohol dehydrogenase: 109322082.
2,4-Diamino-6-nitrotoluene <=> 4-Acetamido-2-amino-6-nitrotoluene. 2,4-Diamino-6-nitrotoluene + Acetyl-CoA <=> 4-Acetamido-2-amino-6-nitrotoluene + CoA (R08036, EC 2.3.1.5). Catalysed by arylamine N-acetyltransferase: 109310363, 109310654, 109310655.
Citronellyl-CoA <=> Geranoyl-CoA. Citronellyl-CoA + Acceptor <=> Geranoyl-CoA + Reduced acceptor (R08089, EC 1.3.99.-). Catalysed by citronellyl-CoA dehydrogenase: 109308877.
L-Fucose <=> L-Fucono-1,5-lactone. L-Fucose + NAD+ <=> L-Fucono-1,5-lactone + NADH + H+ (R08926, EC 1.1.1.122). Catalysed by D-threo-aldose 1-dehydrogenase: HSD17B14 (109320822).
L-Fuconate <=> 2-Dehydro-3-deoxy-L-fuconate. L-Fuconate <=> 2-Dehydro-3-deoxy-L-fuconate + H2O (R03688, EC 4.2.1.68). Catalysed by L-fuconate dehydratase: ENOSF1 (109317828).

## Other genes on the map
AMACR (109307820): alpha-methylacyl-CoA racemase [K01796; EC 5.1.99.4]
PDHX (109321380): pyruvate dehydrogenase protein X component, mitochondrial [K13997]

## Modules complete in this genome
Pentose phosphate pathway, oxidative phase, glucose-6P => ribulose-5P (M00006)
